Pentose phosphate pathway in Bifidobacterium asteroides PRL2011
Subsystem of AGORA2 Bifidobacterium asteroides PRL2011, a genome-scale metabolic model of Bifidobacterium asteroides PRL2011, version 2.01. It holds 20 reactions and 20 genes.

- ATP + 2-deoxy-D-ribose -> 2-deoxy-D-ribose 5-phosphate(2-) + ADP + proton in the cytosol. Deoxyribokinase (EC 2.7.1.15), encoded by BAST_RS05095 or BAST_RS03595.
- 2-Dehydro-3-deoxy-D-gluconate 6-phosphate <-> Glyceraldehyde 3-phosphate + Pyruvate in the cytosol. 2-dehydro-3-deoxy-D-gluconate-6-phosphate (EC 4.1.2.14), encoded by (BAST_RS01680 or BAST_RS07020) and (BAST_RS01680 or BAST_RS07020).
- Glyceraldehyde 3-phosphate + Sedoheptulose 7-phosphate <-> D-Erythrose 4-phosphate + D-Fructose 6-phosphate in the cytosol. Transaldolase (EC 2.2.1.2), encoded by BAST_RS04180.
- Sedoheptulose 1,7-bisphosphate <-> Dihydroxyacetone phosphate + D-Erythrose 4-phosphate in the cytosol. Sedoheptulose 1,7-bisphosphate D-glyceraldehyde-3-phosphate-lyase (EC 4.1.2.13), encoded by BAST_RS08350.
- D-Erythrose 4-phosphate + D-xylulose 5-phosphate(2-) <-> D-Fructose 6-phosphate + Glyceraldehyde 3-phosphate in the cytosol. Transketolase (EC 2.2.1.1), encoded by BAST_RS00910 or BAST_RS04175.
- alpha-D-Ribose 5-phosphate + D-xylulose 5-phosphate(2-) <-> Glyceraldehyde 3-phosphate + Sedoheptulose 7-phosphate in the cytosol. Transketolase (EC 2.2.1.1), encoded by BAST_RS00910 or BAST_RS04175.
- beta-D-glucose 6-phosphate + Nicotinamide adenine dinucleotide phosphate <-> 6-phospho-D-glucono-1,5-lactone + proton + Nicotinamide adenine dinucleotide phosphate - reduced in the cytosol. beta-D-Glucose-6-phosphateNADP+ 1-oxoreductase (EC 1.1.1.49), encoded by BAST_RS01190.
- 6-phospho-D-glucono-1,5-lactone + Water -> 6-Phospho-D-gluconate + proton in the cytosol. 6-Phosphogluconolactonase (EC 3.1.1.31), encoded by BAST_RS01180.
- 6-Phospho-D-gluconate + Nicotinamide adenine dinucleotide phosphate -> Carbon dioxide + Nicotinamide adenine dinucleotide phosphate - reduced + D-ribulose 5-phosphate(2-) in the cytosol. Phosphogluconate Dehydrogenase (EC 1.1.1.351, 1.1.1.44), encoded by BAST_RS01160 or BAST_RS01130.
- D-ribulose 5-phosphate(2-) <-> D-xylulose 5-phosphate(2-) in the cytosol. Ribulose 5-Phosphate 3-Epimerase (EC 5.1.3.1), encoded by BAST_RS03785 or BAST_RS00130.
- hydrogenphosphate + D-xylulose 5-phosphate(2-) -> Acetyl phosphate + Glyceraldehyde 3-phosphate + Water in the cytosol. D-Xylulose 5-phosphate D-glyceraldehyde-3-phosphate-lyase (EC 4.1.2.22), encoded by BAST_RS04705.
- alpha-D-Ribose 5-phosphate <-> D-ribulose 5-phosphate(2-) in the cytosol. Ribose-5-Phosphate Isomerase (EC 5.3.1.6), encoded by BAST_RS06660.
- 6-Phospho-D-gluconate + Nicotinamide adenine dinucleotide -> Carbon dioxide + Nicotinamide adenine dinucleotide - reduced + D-ribulose 5-phosphate(2-) in the cytosol. phosphogluconate dehydrogenase, NAD-dependent, encoded by BAST_RS01160 or BAST_RS01130.
- D-Glucose 6-phosphate + Nicotinamide adenine dinucleotide phosphate -> 6-phospho-D-glucono-1,5-lactone + proton + Nicotinamide adenine dinucleotide phosphate - reduced in the cytosol. glucose 6-phosphate dehydrogenase, encoded by BAST_RS01190.
- ATP + D-gluconate -> 6-Phospho-D-gluconate + ADP + proton in the cytosol. gluconokinase (EC 2.7.1.12), encoded by BAST_RS01165.
- ATP + D-ribose -> ADP + proton + alpha-D-Ribose 5-phosphate in the cytosol. Ribokinase (EC 2.7.1.15), encoded by BAST_RS05095 or BAST_RS03595.
- ATP + alpha-D-Ribose 5-phosphate <-> AMP + proton + 5-Phospho-alpha-D-ribose 1-diphosphate in the cytosol. Phosphoribosylpyrophosphate Synthetase (EC 2.7.6.1), encoded by BAST_RS03555.
- ATP + D-ribulose -> ADP + proton + D-ribulose 5-phosphate(2-) in the cytosol. D-Ribulokinase (EC 2.7.1.47), encoded by BAST_RS01930.
- ATP + L-Ribulose -> ADP + proton + L-Ribulose 5-phosphate in the cytosol. L-ribulokinase (L-ribulose) (EC 2.7.1.16), encoded by BAST_RS01930.
- ATP + D-xylulose -> ADP + proton + D-xylulose 5-phosphate(2-) in the cytosol. Xylulokinase (EC 2.7.1.17), encoded by BAST_RS02945.